One subsystem of lane122s000600_bin.4.o (franciscozorrilla/soil_auxo), a genome-scale metabolic model of an organism or community that the file does not name: 3 reactions and 2 genes.
The model file names no subsystems; reactions are grouped by the subsystem or pathway that their identifiers have in BiGG, VMH, KEGG or MetaCyc, so a group may be only a fragment of its pathway.

reaction | equation | compartment | EC | gene rule | PMID
Butyrate kinase | ATP + Butyrate (n-C4:0) <=> ADP + Butanoyl phosphate | cytosol | 2.7.2.7 | - | -
Phosphate butyryltransferase | Butanoyl-CoA + Phosphate <=> Butanoyl phosphate + CoA | cytosol | 2.3.1.19 | k141_495644_flag_1_multi_4_9992_len_12237_9 | -
HCO3 equilibration reaction | CO2 + H2O <=> H+ + Bicarbonate | cytosol | 4.2.1.1 | k141_233438_flag_1_multi_4_0000_len_4699_3 (can also be spontaneous) | -

Subsystem: Butanoate metabolism